AGORA2 Staphylococcus epidermidis 12142587: Xenobiotics metabolism
Organism: Staphylococcus epidermidis 12142587
32 reactions and 26 genes.

reaction | equation | compartment | EC | gene rule | PMID
APOR: alcophosphamide:NAD+ oxidoreductase | Aldophosphamide + H+ + NADH ⇌ Alcophosphamide + NAD+ | cytosol | - | C775_RS0103320 or WP_017464505.1 | -
BDCOR: benzene-1,4-dicarboxylate, NADH:oxygen oxidoreductase | 1,4-Benzenedicarboxylic acid + H+ + NADH + O2 → (3S,4R)-3,4-Dihydroxycyclohexa-1,5-diene-1,4-dicarboxylate + NAD+ | cytosol | - | WP_002474367.1 | -
CBZALDDH: 2-carboxybenzaldehyde dehydrogenase | H2O + NAD+ + o-Formylbenzoic acid ⇌ 2 H+ + NADH + Phthalate | cytosol | - | C775_RS0100700 or WP_002473708.1 | -
CHLAT: Acetyl-CoA:chloramphenicol O3-acetyltransferase | Acetyl-CoA + Chloramphenicol ⇌ Chloramphenicol 3-acetate + CoA | cytosol | - | C775_RS0107690 or WP_001831747.1 | -
CLPOR: cis-3-Chloro-2-propene-1-ol:NAD+ oxidoreductase | cis-3-Chloro-2-propene-1-ol + NAD+ ⇌ cis-3-Chloroallyl aldehyde + H+ + NADH | cytosol | - | C775_RS0103320 or WP_017464505.1 | -
CMZNH: Cyromazine hydrolase | Cyclopropylmelamine + H2O + H+ ⇌ N-Cyclopropylammeline + Ammonium | cytosol | - | C775_RS0105510 | -
CPAMLNH: N-Cyclopropylammeline Hydrolase | N-Cyclopropylammeline + H2O + H+ ⇌ N-Cyclopropylammelide + Ammonium | cytosol | - | C775_RS0105510 | -
CPALDH: N-Cyclopropylammelide Hydrolase | N-Cyclopropylammelide + H2O + H+ ⇌ Cyanuric acid + Cyclopropylamine | cytosol | - | C775_RS0105510 | -
DCAMT: Malonyl-CoA:3,4-dichloroaniline N-malonyltransferase | 3,4-Dichloroaniline + Malonyl-CoA ⇌ N-(3,4-Dichlorophenyl)-malonamate + CoA | cytosol | - | C775_RS0102430 | -
DCMTHCL: Dichloromethane chloride-lyase (chloride-hydrolysing) | Dichloromethane + H2O ⇌ 2 Hydrochloric Acid + formaldehyde | cytosol | - | C775_RS0102685 or WP_002474525.1 | -
FALDOR: formaldehyde:NAD+ oxidoreductase (mycothiol-formylating) | formaldehyde + Mycothiol + NAD+ ⇌ H+ + NADH + S-Formylmycothiol | cytosol | - | C775_RS0100700 or WP_002473708.1 | -
DHFUAH: 5,6-dihydro-5-fluorouracil amidohydrolase | 5,6-Dihydro-5-fluorouracil + H2O ⇌ alpha-Fluoro-beta-ureidopropionic acid + H+ | cytosol | - | C775_RS0104255 | -
DOFCAH: 5-deoxy-5-fluorocytidine aminohydrolase | 5-Deoxy-5-fluorocytidine + H2O + H+ ⇌ 5-Deoxy-5-fluorouridine + Ammonium | cytosol | - | C775_RS0107570 | -
FDOUPT: ATP:5-fluorodeoxyuridine 5-phosphotransferase | 5-Fluorodeoxyuridine + ATP ⇌ 5-Fluorodeoxyuridine monophosphate + ADP | cytosol | - | WP_002489315.1 | -
GEMPPT: ATP:guanidinoethyyl-methyl-phosphate phosphotransferase | ATP + Guanidinoethyl methyl phosphate ⇌ ADP + H+ + N-Phosphoguanidinoethyl methyl phosphate | cytosol | - | C775_RS0104120 | -
HBPSSH: 2-hydroxybiphenyl-2-sulfinate sulfohydrolase | H2O + 2-(2-Hydroxyphenyl)benzenesulfinate ⇌ 2-Hydroxybiphenyl + H+ + Sulfite | cytosol | - | WP_002493582.1 | -
HMR_7038: Trichloroethanol:NAD+ Oxidoreductase | Chloral Hydrate + H+ + NADH → Trichloroethanol + H2O + NAD+ | cytosol | 1.1.1.1 | C775_RS0103320 or WP_017464505.1 | -
HMSALDOR: 4-Hydroxymethylsalicylaldehyde: NAD+ Oxidoreductase | 2-Hydroxy-4-hydroxymethyl-benzaldehyde + H2O + NAD+ ⇌ 4-Hydroxymethylsalicylate + 2 H+ + NADH | cytosol | - | C775_RS0100700 or WP_002473708.1 | -
HNALDOR: 1-Hydroxy-2-naphthaldehyde: NAD+ Oxidoreductase | 1-Hydroxy-2-naphthaldehyde + H2O + NAD+ ⇌ 1-Hydroxy-2-naphthoate + 2 H+ + NADH | cytosol | - | WP_002473708.1 or C775_RS0100700 | -
HPTHOOR: 4-hydroxy-5-phenyltetrahydro-1,3-oxazin-2-one:NAD+ oxidoreductase | 4-Hydroxy-5-phenyltetrahydro-1,3-oxazin-2-one + NAD+ ⇌ 5-Phenyl-1,3-oxazinane-2,4-dione + H+ + NADH | cytosol | - | WP_017464505.1 or C775_RS0103320 | -
MDOCPPT: ATP:5-methyldeoxycytidine-5-phosphate phosphotransferase | ATP + Deoxy-5-methylcytidylate ⇌ 5-Methyldeoxycytidine diphosphate + ADP | cytosol | - | pyrH | -
MSALDOR: 3-Methylsalicylaldehyde: NAD+ Oxidoreductase | H2O + 2-Hydroxy-3-methylbenzaldehyde + NAD+ ⇌ 3-Methylsalicylate + 2 H+ + NADH | cytosol | - | WP_002473708.1 or C775_RS0100700 | -
NPTHALDOR: 1-Naphthaldehyde: NAD+ Oxidoreductase | 1-Naphthaldehyde + H2O + NAD+ ⇌ alpha-Naphthoic acid + 2 H+ + NADH | cytosol | - | WP_002473708.1 or C775_RS0100700 | -
NPTHLTOR: 2-Naphthaldehyde: NAD+ Oxidoreductase | 2-Naphthaldehyde + H2O + NAD+ ⇌ beta-Naphthoic acid + 2 H+ + NADH | cytosol | - | WP_002473708.1 or C775_RS0100700 | -
PCNH: Penicillin hydrolase | H2O + Penicillin ⇌ H+ + Penicilloic acid | cytosol | - | C775_RS0104255 | -
PENTAMH: Pentanamide amidohydrolase | H2O + Pentanamide ⇌ Valeric Acid + Ammonium | cytosol | - | WP_017464640.1 or WP_017465270.1 or EQW00_RS10180 | -
PNCLNH: Penicillin G Hydrolase | H2O + Penicillin G → Benzylpenicilloic acid + H+ | cytosol | - | C775_RS0104255 | -
PPDMCOR: 2-phenyl-1,3-propanediol monocarbamate:NAD+ oxidoreductase | 2-Phenyl-1,3-propanediol monocarbamate + NAD+ ⇌ 3-Carbamoyl-2-phenylpropionaldehyde + H+ + NADH | cytosol | - | WP_017464505.1 or C775_RS0103320 | -
SMCNPT: ATP:streptomycin 6-phosphotransferase | ATP + Streptomycin ⇌ ADP + Streptomycin 6-phosphate | cytosol | - | C775_RS0111055 or C775_RS0111050 | -
TCLPOR: trans-3-Chloro-2-propene-1-ol:NAD+ oxidoreductase | NAD+ + trans-3-Chloro-2-propene-1-ol ⇌ H+ + NADH + trans-3-Chloroallyl aldehyde | cytosol | - | C775_RS0103320 or WP_017464505.1 | -
TIMNPOR: 6-thioinosine 5-monophosphate:NAD+ oxidoreductase | 6-Thioinosine 5-monophosphate + H2O + NAD+ ⇌ 6-Thioxanthine 5-monophosphate + H+ + NADH | cytosol | - | WP_002493874.1 | -
VMCNPT: ATP:viomycin O-phosphotransferase | ATP + Viomycin ⇌ ADP + H+ + O-Phosphoviomycin | cytosol | - | C775_RS0105610 or WP_002473921.1 or WP_017464651.1 | -

Genes: C775_RS0103320, WP_017464505.1, WP_002474367.1, C775_RS0100700, WP_002473708.1, C775_RS0107690, WP_001831747.1, C775_RS0105510, C775_RS0102430, C775_RS0102685, WP_002474525.1, C775_RS0104255, C775_RS0107570, WP_002489315.1, C775_RS0104120, WP_002493582.1, pyrH, WP_017464640.1, WP_017465270.1, EQW00_RS10180, C775_RS0111055, C775_RS0111050, WP_002493874.1, C775_RS0105610, WP_002473921.1, WP_017464651.1